gluconeogenesis in Arabidopsis thaliana
Subsystem of PlantCellRBA_with_BIGGid (RBAgroup/RBA-models), a genome-scale metabolic model of Arabidopsis thaliana. It holds 3 reactions and 10 genes.

1. Mal dehydrogenase (MalDH1_c), EC 1.1.1.37
   Malate + Nicotinamide adenine dinucleotide <=> Oxaloacetate + Nicotinamide adenine dinucleotide - reduced  (cytosol)
   Genes: (c-NAD-MDH2 [AT5G43330]) or (c-NAD-MDH3 [AT5G56720]) or (PMDH1 [AT2G22780]) or (PMDH2 [AT5G09660])

2. PEP carboxylase (PEPC1_c), EC 4.1.1.49
   Adenosine triphosphate + Oxaloacetate => Adenosine diphosphate + Phosphoenolpyruvate + CO2, carbon dioxide  (cytosol)
   Genes: (PCK2 [AT5G65690]) or (PCK1 [AT4G37870])

3. PEP carboxylase (PEPC2_c), EC 4.1.1.31
   Orthophosphate + Oxaloacetate <=> Phosphoenolpyruvate + Bicarbonate  (cytosol)
   Genes: (PPC1 [AT1G53310]) or (PPC2 [AT2G42600]) or (PPC3 [AT3G14940]) or (PPC4 [AT1G68750])

Genes: c-NAD-MDH2, c-NAD-MDH3, PMDH1, PMDH2, PCK2, PCK1, PPC1, PPC2, PPC3, PPC4